One subsystem of 641147.8 (emmamglass/ProbioticsAndWomensHealth), a genome-scale metabolic model of Simonsiella muelleri ATCC 29453: 4 reactions and 5 genes.
The model file names no subsystems; reactions are grouped by the subsystem or pathway that their identifiers have in BiGG, VMH, KEGG or MetaCyc, so a group may be only a fragment of its pathway.
Gene identifiers with a prefix, such as fva:FV113G1_32030, appear to be sequence matches in KEGG and can belong to other species.

reaction | equation | compartment | EC | gene rule | PMID
Reduced Ferredoxin:Acetylene Oxidoreductase (Atp-Hydrolysing) | Ethyne + H2O + ATP + H+ + Reducedferredoxin ⇌ Ethylene + ADP + Phosphate + Oxidizedferredoxin | cytosol | 1.18.6.1 | fva:FV113G1_32030 or clt:CM240_3125 | -
Chloroacetaldehyde:NAD+ oxidoreductase | 2-Chloroethanal + H2O + NAD ⇌ Chloroacetic acid + NADH + 2 H+ | cytosol | 1.2.1.-, 1.2.1.3 | smur:BWP33_08135 | -
cis-3-Chloro-2-propene-1-ol:NAD+ oxidoreductase | cis-3-Chloro-2-propene-1-ol + NAD ⇌ NADH + H+ + cis-3-Chloroallyl aldehyde | cytosol | 1.1.1.1 | smur:BWP33_09915 or std:SPPN_10495 | -
rxn06890 | cis-3-Chloroallyl aldehyde + H2O → cis-3-Chloroacrylic acid + 3 H+ | cytosol | 1.2.1.3 | smur:BWP33_08135 | -

Subsystem: Chloroalkane and chloroalkene degradation